Cardiolipin Biosynthesis CL(16:1(9Z)/18:1(9Z)/20:4(5Z,8Z,11Z,14Z)/22:0) (SMP0098870, PW099893)

Organism: Drosophila melanogaster
Category: Metabolite Pathway / Metabolic

Summary:
Cardiolipin (CL) is an important component of the inner mitochondrial membrane where it constitutes about 20% of the total lipid composition. It is essential for the optimal function of numerous enzymes that are involved in mitochondrial energy metabolism (Wikipedia). Cardiolipin biosynthesis occurs mainly in the mitochondria, but there also exists an alternative synthesis route for CDP-diacylglycerol that takes place in the endoplasmic reticulum. This second route may supplement this pathway. All membrane-localized enzymes are coloured dark green in the image. First, dihydroxyacetone phosphate (or glycerone phosphate) from glycolysis is used by the cytosolic enzyme glycerol-3-phosphate dehydrogenase [NAD(+)] to synthesize sn-glycerol 3-phosphate. Second, the mitochondrial outer membrane enzyme glycerol-3-phosphate acyltransferase esterifies an acyl-group to the sn-1 position of sn-glycerol 3-phosphate to form 1-acyl-sn-glycerol 3-phosphate (lysophosphatidic acid or LPA). Third, the enzyme 1-acyl-sn-glycerol-3-phosphate acyltransferase converts LPA into phosphatidic acid (PA or 1,2-diacyl-sn-glycerol 3-phosphate) by esterifying an acyl-group to the sn-2 position of the glycerol backbone. PA is then transferred to the inner mitochondrial membrane to continue cardiolipin synthesis. Fourth, magnesium-dependent phosphatidate cytidylyltransferase catalyzes the conversion of PA into CDP-diacylglycerol. Fifth, CDP-diacylglycerol--glycerol-3-phosphate 3-phosphatidyltransferase synthesizes phosphatidylglycerophosphate (PGP). Sixth, phosphatidylglycerophosphatase and protein-tyrosine phosphatase dephosphorylates PGP to form phosphatidylglycerol (PG). Last, cardiolipin synthase catalyzes the synthesis of cardiolipin by transferring a phosphatidyl group from a second CDP-diacylglycerol to PG. It requires a divalent metal cation cofactor.

Reactions:
1. NADH + Dihydroxyacetone phosphate + Hydrogen Ion => NAD + Glycerol 3-phosphate; enzyme: Glycerol-3-phosphate dehydrogenase [NAD(+)], cytoplasmic (Gpdh)
2. Palmitoleyl-CoA + Glycerol 3-phosphate => Coenzyme A + LPA(16:1(9Z)/0:0); enzyme: BcDNA.GH07066 (mino)
3. LPA(16:1(9Z)/0:0) + Oleoyl-CoA => PA(16:1(9Z)/18:1(9Z)) + Coenzyme A; enzyme: 1-acyl-sn-glycerol-3-phosphate acyltransferase (Agpat1)
4. Transport: PA(16:1(9Z)/18:1(9Z)) [Mitochondrial Outer Membrane] => PA(16:1(9Z)/18:1(9Z)) [Mitochondrial Inner Membrane]
5. PA(16:1(9Z)/18:1(9Z)) + Cytidine triphosphate => Pyrophosphate + CDP-DG(16:1(9Z)/18:1(9Z)); enzyme: Phosphatidate cytidylyltransferase (CdsA-RA); EC 2.7.7.41
6. Glycerol 3-phosphate + CDP-DG(16:1(9Z)/18:1(9Z)) => Cytidine monophosphate + PGP(16:1(9Z)/18:1(9Z)); enzyme: CDP-diacylglycerol--glycerol-3-phosphate 3-phosphatidyltransferase (PL D); EC 2.7.8.5
7. Water + PGP(16:1(9Z)/18:1(9Z)) => PG(16:1(9Z)/18:1(9Z)) + Phosphate; enzyme: Phosphatidylglycerophosphatase and protein-tyrosine phosphatase 1 (PTPMT1)
8. CDP-DG(20:4(5Z,8Z,11Z,14Z)/22:0) + PG(16:1(9Z)/18:1(9Z)) => Cytidine monophosphate + CL(16:1(9Z)/18:1(9Z)/20:4(5Z,8Z,11Z,14Z)/22:0); enzyme: Probable cardiolipin synthase (CMP-forming) (CLS)

Linked pathways:
Glycolysis via Dihydroxyacetone phosphate

Proteins:
Phosphatidate cytidylyltransferase (CdsA-RA, B6IDT4); BcDNA.GH07066 (mino, Q9Y137); 1-acyl-sn-glycerol-3-phosphate acyltransferase (Agpat1, Q9VYJ4); Glycerol-3-phosphate dehydrogenase [NAD(+)], cytoplasmic (Gpdh, Q9VML0); CDP-diacylglycerol--glycerol-3-phosphate 3-phosphatidyltransferase (PL D, Q9VE36); Phosphatidylglycerophosphatase and protein-tyrosine phosphatase 1 (PTPMT1, Q9VCI6); Probable cardiolipin synthase (CMP-forming) (CLS, Q9VBN4)

Metabolites:
CDP-DG(16:1(9Z)/18:1(9Z)); CDP-DG(20:4(5Z,8Z,11Z,14Z)/22:0); CL(16:1(9Z)/18:1(9Z)/20:4(5Z,8Z,11Z,14Z)/22:0); Coenzyme A; Cytidine monophosphate; Cytidine triphosphate; Dihydroxyacetone phosphate; Glycerol 3-phosphate; Hydrogen Ion; LPA(16:1(9Z)/0:0); NAD; NADH; Oleoyl-CoA; PA(16:1(9Z)/18:1(9Z)); PG(16:1(9Z)/18:1(9Z)); PGP(16:1(9Z)/18:1(9Z)); Palmitoleyl-CoA; Phosphate; Pyrophosphate; Water

References:
PMID 21676256, PMID 22409430, PMID 21985965, PMID 10731132, PMID 12537568, PMID 12537572